One subsystem of Model Exported from COBRA Toolbox (emilpaulitz/PCM), a genome-scale metabolic model of an organism or community that the file does not name: 152 reactions and 2 genes (part 2 of 2).

78. phytyl ester synthase, EC 2.3.1.-
   [FA0705] CoA 16:1(7Z) [cis-hexadec-7-enoyl-CoA] [chloroplastMembrane] + [GL0201] DG(18:2(9Z,12Z)/16:2(7Z,10Z)), prokaryotic [chloroplastMembrane] => CoA [chloroplast] + [GL0301] TG(16:1(7Z)_16:2(7Z,10Z)_18:2(9Z,12Z)) [plastoglobuli]
   Genes: ATZin9_1G50640 or ATZin9_3G35740

79. phytyl ester synthase, EC 2.3.1.-
   [FA0705] CoA 16:1(7Z) [cis-hexadec-7-enoyl-CoA] [chloroplastMembrane] + [GL0201] DG(18:2(9Z,12Z)/16:3(7Z,10Z,13Z)), prokaryotic [chloroplastMembrane] => CoA [chloroplast] + [GL0301] TG(16:1(7Z)_16:3(7Z,10Z,13Z)_18:2(9Z,12Z)) [plastoglobuli]
   Genes: ATZin9_1G50640 or ATZin9_3G35740

80. phytyl ester synthase, EC 2.3.1.-
   [FA0705] CoA 16:1(7Z) [cis-hexadec-7-enoyl-CoA] [chloroplastMembrane] + [GL0201] DG(18:3(9Z,12Z,15Z)/16:2(7Z,10Z)), prokaryotic [chloroplastMembrane] => CoA [chloroplast] + [GL0301] TG(16:1(7Z)_16:2(7Z,10Z)_18:3(9Z,12Z,15Z)) [plastoglobuli]
   Genes: ATZin9_1G50640 or ATZin9_3G35740

81. phytyl ester synthase, EC 2.3.1.-
   [FA0705] CoA 16:1(7Z) [cis-hexadec-7-enoyl-CoA] [chloroplastMembrane] + [GL0201] DG(18:3(9Z,12Z,15Z)/16:3(7Z,10Z,13Z)), prokaryotic [chloroplastMembrane] => CoA [chloroplast] + [GL0301] TG(18:3(9Z,12Z,15Z)/16:3(7Z,10Z,13Z)/16:1(7Z)) [plastoglobuli]
   Genes: ATZin9_1G50640 or ATZin9_3G35740

82. phytyl ester synthase, EC 2.3.1.-
   [FA0705] CoA 16:1(7Z) [cis-hexadec-7-enoyl-CoA] [chloroplastMembrane] + [GL0201] DG(18:1(9Z)_18:2(9Z,12Z)) [chloroplastMembrane] => CoA [chloroplast] + [GL0301] TG(16:1(7Z)_18:1(9Z)_18:2(9Z,12Z)) [plastoglobuli]
   Genes: ATZin9_1G50640 or ATZin9_3G35740

83. phytyl ester synthase, EC 2.3.1.-
   [FA0705] CoA 16:1(7Z) [cis-hexadec-7-enoyl-CoA] [chloroplastMembrane] + [GL0201] DG(18:2(9Z,12Z)/18:2(9Z,12Z)) [chloroplastMembrane] => CoA [chloroplast] + [GL0301] TG(16:1(7Z)_18:2(9Z,12Z)_18:2(9Z,12Z)) [plastoglobuli]
   Genes: ATZin9_1G50640 or ATZin9_3G35740

84. phytyl ester synthase, EC 2.3.1.-
   [FA0705] CoA 16:1(7Z) [cis-hexadec-7-enoyl-CoA] [chloroplastMembrane] + [GL0201] DG(18:2(9Z,12Z)_18:3(9Z,12Z,15Z)) [chloroplastMembrane] => CoA [chloroplast] + [GL0301] TG(16:1(7Z)_18:2(9Z,12Z)_18:3(9Z,12Z,15Z)) [plastoglobuli]
   Genes: ATZin9_1G50640 or ATZin9_3G35740

85. phytyl ester synthase, EC 2.3.1.-
   [FA0705] CoA 16:1(7Z) [cis-hexadec-7-enoyl-CoA] [chloroplastMembrane] + [GL0201] DG(18:3(9Z,12Z,15Z)/18:3(9Z,12Z,15Z)) [chloroplastMembrane] => CoA [chloroplast] + [GL0301] TG(18:3(9Z,12Z,15Z)/18:3(9Z,12Z,15Z)/16:1(7Z)) [plastoglobuli]
   Genes: ATZin9_1G50640 or ATZin9_3G35740

86. phytyl ester synthase, EC 2.3.1.-
   [FA0705] CoA 16:2(7Z,10Z) [(7Z,10Z)-Hexadecadienoyl-CoA] [chloroplastMembrane] + [GL0201] DG(16:0/16:0) [chloroplastMembrane] => CoA [chloroplast] + [GL0301] TG(16:0/16:0/16:2(7Z,10Z)) [plastoglobuli]
   Genes: ATZin9_1G50640 or ATZin9_3G35740

87. phytyl ester synthase, EC 2.3.1.-
   [FA0706] 16:0-acp [Hexadecanoyl-[acyl-carrier-protein]] [chloroplast] + [GL0201] DG(16:1(7Z)_16:2(7Z,10Z)) [chloroplastMembrane] => holo-[acyl-carrier-protein] [chloroplast] + [GL0301] TG(16:0_16:1(7Z)_16:2(7Z,10Z)) [plastoglobuli]
   Genes: ATZin9_1G50640 or ATZin9_3G35740

88. phytyl ester synthase, EC 2.3.1.-
   [FA0705] CoA 16:2(7Z,10Z) [(7Z,10Z)-Hexadecadienoyl-CoA] [chloroplastMembrane] + [GL0201] DG(16:1(7Z)_16:0) [chloroplastMembrane] => CoA [chloroplast] + [GL0301] TG(16:0_16:1(7Z)_16:2(7Z,10Z)) [plastoglobuli]
   Genes: ATZin9_1G50640 or ATZin9_3G35740

89. phytyl ester synthase, EC 2.3.1.-
   [FA0705] CoA 16:2(7Z,10Z) [(7Z,10Z)-Hexadecadienoyl-CoA] [chloroplastMembrane] + [GL0201] DG(16:1(7Z)/16:1(7Z)) [chloroplastMembrane] => CoA [chloroplast] + [GL0301] TG(16:1(7Z)_16:1(7Z)_16:2(7Z,10Z)) [plastoglobuli]
   Genes: ATZin9_1G50640 or ATZin9_3G35740

90. phytyl ester synthase, EC 2.3.1.-
   [FA0705] CoA 16:2(7Z,10Z) [(7Z,10Z)-Hexadecadienoyl-CoA] [chloroplastMembrane] + [GL0201] DG(16:1(7Z)_16:2(7Z,10Z)) [chloroplastMembrane] => CoA [chloroplast] + [GL0301] TG(16:1(7Z)_16:2(7Z,10Z)_16:2(7Z,10Z)) [plastoglobuli]
   Genes: ATZin9_1G50640 or ATZin9_3G35740

91. phytyl ester synthase, EC 2.3.1.-
   [FA0705] CoA 16:2(7Z,10Z) [(7Z,10Z)-Hexadecadienoyl-CoA] [chloroplastMembrane] + [GL0201] DG(16:2(7Z,10Z)/16:2(7Z,10Z)) [chloroplastMembrane] => CoA [chloroplast] + [GL0301] TG(16:2(7Z,10Z)/16:2(7Z,10Z)/16:2(7Z,10Z)) [plastoglobuli]
   Genes: ATZin9_1G50640 or ATZin9_3G35740

92. phytyl ester synthase, EC 2.3.1.-
   [FA0705] CoA 16:2(7Z,10Z) [(7Z,10Z)-Hexadecadienoyl-CoA] [chloroplastMembrane] + [GL0201] DG(16:2(7Z,10Z)/16:3(7Z,10Z,13Z)) [chloroplastMembrane] => CoA [chloroplast] + [GL0301] TG(16:2(7Z,10Z)_16:2(7Z,10Z)_16:3(7Z,10Z,13Z)) [plastoglobuli]
   Genes: ATZin9_1G50640 or ATZin9_3G35740

93. phytyl ester synthase, EC 2.3.1.-
   [FA0705] CoA 16:2(7Z,10Z) [(7Z,10Z)-Hexadecadienoyl-CoA] [chloroplastMembrane] + [GL0201] DG(18:1(9Z)/16:0), prokaryotic [chloroplastMembrane] => CoA [chloroplast] + [GL0301] TG(16:0_16:2(7Z,10Z)_18:1(9Z)) [plastoglobuli]
   Genes: ATZin9_1G50640 or ATZin9_3G35740

94. phytyl ester synthase, EC 2.3.1.-
   [FA0705] CoA 16:2(7Z,10Z) [(7Z,10Z)-Hexadecadienoyl-CoA] [chloroplastMembrane] + [GL0201] DG(18:1(9Z)/16:1(7Z)), prokaryotic [chloroplastMembrane] => CoA [chloroplast] + [GL0301] TG(16:1(7Z)_16:2(7Z,10Z)_18:1(9Z)) [plastoglobuli]
   Genes: ATZin9_1G50640 or ATZin9_3G35740

95. phytyl ester synthase, EC 2.3.1.-
   [FA0705] CoA 16:2(7Z,10Z) [(7Z,10Z)-Hexadecadienoyl-CoA] [chloroplastMembrane] + [GL0201] DG(16:0/18:3(9Z,12Z,15Z)), eukaryotic [chloroplastMembrane] => CoA [chloroplast] + [GL0301] TG(16:0_16:2(7Z,10Z)_18:3(9Z,12Z,15Z)) [plastoglobuli]
   Genes: ATZin9_1G50640 or ATZin9_3G35740

96. phytyl ester synthase, EC 2.3.1.-
   [FA0705] CoA 16:2(7Z,10Z) [(7Z,10Z)-Hexadecadienoyl-CoA] [chloroplastMembrane] + [GL0201] DG(18:1(9Z)/16:2(7Z,10Z)), prokaryotic [chloroplastMembrane] => CoA [chloroplast] + [GL0301] TG(16:2(7Z,10Z)_16:2(7Z,10Z)_18:1(9Z)) [plastoglobuli]
   Genes: ATZin9_1G50640 or ATZin9_3G35740

97. phytyl ester synthase, EC 2.3.1.-
   [FA0705] CoA 16:2(7Z,10Z) [(7Z,10Z)-Hexadecadienoyl-CoA] [chloroplastMembrane] + [GL0201] DG(18:2(9Z,12Z)/16:1(7Z)), prokaryotic [chloroplastMembrane] => CoA [chloroplast] + [GL0301] TG(16:1(7Z)_16:2(7Z,10Z)_18:2(9Z,12Z)) [plastoglobuli]
   Genes: ATZin9_1G50640 or ATZin9_3G35740

98. phytyl ester synthase, EC 2.3.1.-
   [FA0706] 16:0-acp [Hexadecanoyl-[acyl-carrier-protein]] [chloroplast] + [GL0201] DG(16:2(7Z,10Z)/16:2(7Z,10Z)) [chloroplastMembrane] => holo-[acyl-carrier-protein] [chloroplast] + [GL0301] TG(16:2(7Z,10Z)/16:2(7Z,10Z)/16:0) [plastoglobuli]
   Genes: ATZin9_1G50640 or ATZin9_3G35740

99. phytyl ester synthase, EC 2.3.1.-
   [FA0705] CoA 16:2(7Z,10Z) [(7Z,10Z)-Hexadecadienoyl-CoA] [chloroplastMembrane] + [GL0201] DG(18:2(9Z,12Z)/16:2(7Z,10Z)), prokaryotic [chloroplastMembrane] => CoA [chloroplast] + [GL0301] TG(16:2(7Z,10Z)_16:2(7Z,10Z)_18:2(9Z,12Z)) [plastoglobuli]
   Genes: ATZin9_1G50640 or ATZin9_3G35740

100. phytyl ester synthase, EC 2.3.1.-
   [FA0705] CoA 16:2(7Z,10Z) [(7Z,10Z)-Hexadecadienoyl-CoA] [chloroplastMembrane] + [GL0201] DG(18:2(9Z,12Z)/16:3(7Z,10Z,13Z)), prokaryotic [chloroplastMembrane] => CoA [chloroplast] + [GL0301] TG(16:2(7Z,10Z)_16:3(7Z,10Z,13Z)_18:2(9Z,12Z)) [plastoglobuli]
   Genes: ATZin9_1G50640 or ATZin9_3G35740

101. phytyl ester synthase, EC 2.3.1.-
   [FA0705] CoA 16:2(7Z,10Z) [(7Z,10Z)-Hexadecadienoyl-CoA] [chloroplastMembrane] + [GL0201] DG(18:3(9Z,12Z,15Z)/16:2(7Z,10Z)), prokaryotic [chloroplastMembrane] => CoA [chloroplast] + [GL0301] TG(16:2(7Z,10Z)_16:2(7Z,10Z)_18:3(9Z,12Z,15Z)) [plastoglobuli]
   Genes: ATZin9_1G50640 or ATZin9_3G35740

102. phytyl ester synthase, EC 2.3.1.-
   [FA0705] CoA 16:2(7Z,10Z) [(7Z,10Z)-Hexadecadienoyl-CoA] [chloroplastMembrane] + [GL0201] DG(18:3(9Z,12Z,15Z)/16:3(7Z,10Z,13Z)), prokaryotic [chloroplastMembrane] => CoA [chloroplast] + [GL0301] TG(16:2(7Z,10Z)_16:3(7Z,10Z,13Z)_18:3(9Z,12Z,15Z)) [plastoglobuli]
   Genes: ATZin9_1G50640 or ATZin9_3G35740

103. phytyl ester synthase, EC 2.3.1.-
   [FA0705] CoA 16:2(7Z,10Z) [(7Z,10Z)-Hexadecadienoyl-CoA] [chloroplastMembrane] + [GL0201] DG(18:1(9Z)_18:2(9Z,12Z)) [chloroplastMembrane] => CoA [chloroplast] + [GL0301] TG(16:2(7Z,10Z)_18:1(9Z)_18:2(9Z,12Z)) [plastoglobuli]
   Genes: ATZin9_1G50640 or ATZin9_3G35740

104. phytyl ester synthase, EC 2.3.1.-
   [FA0705] CoA 16:2(7Z,10Z) [(7Z,10Z)-Hexadecadienoyl-CoA] [chloroplastMembrane] + [GL0201] DG(18:2(9Z,12Z)/18:2(9Z,12Z)) [chloroplastMembrane] => CoA [chloroplast] + [GL0301] TG(16:2(7Z,10Z)_18:2(9Z,12Z)_18:2(9Z,12Z)) [plastoglobuli]
   Genes: ATZin9_1G50640 or ATZin9_3G35740

105. phytyl ester synthase, EC 2.3.1.-
   [FA0705] CoA 16:2(7Z,10Z) [(7Z,10Z)-Hexadecadienoyl-CoA] [chloroplastMembrane] + [GL0201] DG(18:2(9Z,12Z)_18:3(9Z,12Z,15Z)) [chloroplastMembrane] => CoA [chloroplast] + [GL0301] TG(16:2(7Z,10Z)_18:2(9Z,12Z)_18:3(9Z,12Z,15Z)) [plastoglobuli]
   Genes: ATZin9_1G50640 or ATZin9_3G35740

106. phytyl ester synthase, EC 2.3.1.-
   [FA0705] CoA 16:2(7Z,10Z) [(7Z,10Z)-Hexadecadienoyl-CoA] [chloroplastMembrane] + [GL0201] DG(18:3(9Z,12Z,15Z)/18:3(9Z,12Z,15Z)) [chloroplastMembrane] => CoA [chloroplast] + [GL0301] TG(16:2(7Z,10Z)_18:3(9Z,12Z,15Z)_18:3(9Z,12Z,15Z)) [plastoglobuli]
   Genes: ATZin9_1G50640 or ATZin9_3G35740

107. phytyl ester synthase, EC 2.3.1.-
   [FA0705] CoA 16:3(7Z,10Z,13Z) [(7Z,10Z,13Z)-Hexadecatrienoyl-CoA] [chloroplastMembrane] + [GL0201] DG(16:0/16:0) [chloroplastMembrane] => CoA [chloroplast] + [GL0301] TG(16:0/16:0/16:3(7Z,10Z,13Z)) [plastoglobuli]
   Genes: ATZin9_1G50640 or ATZin9_3G35740

108. phytyl ester synthase, EC 2.3.1.-
   [FA0705] CoA 16:3(7Z,10Z,13Z) [(7Z,10Z,13Z)-Hexadecatrienoyl-CoA] [chloroplastMembrane] + [GL0201] DG(16:1(7Z)_16:0) [chloroplastMembrane] => CoA [chloroplast] + [GL0301] TG(16:1(7Z)/16:0/16:3(7Z,10Z,13Z)) [plastoglobuli]
   Genes: ATZin9_1G50640 or ATZin9_3G35740

109. phytyl ester synthase, EC 2.3.1.-
   [FA0706] 16:0-acp [Hexadecanoyl-[acyl-carrier-protein]] [chloroplast] + [GL0201] DG(16:2(7Z,10Z)/16:3(7Z,10Z,13Z)) [chloroplastMembrane] => holo-[acyl-carrier-protein] [chloroplast] + [GL0301] TG(16:2(7Z,10Z)/16:3(7Z,10Z,13Z)/16:0) [plastoglobuli]
   Genes: ATZin9_1G50640 or ATZin9_3G35740

110. phytyl ester synthase, EC 2.3.1.-
   [FA0705] CoA 16:3(7Z,10Z,13Z) [(7Z,10Z,13Z)-Hexadecatrienoyl-CoA] [chloroplastMembrane] + [GL0201] DG(16:1(7Z)/16:1(7Z)) [chloroplastMembrane] => CoA [chloroplast] + [GL0301] TG(16:1(7Z)/16:1(7Z)/16:3(7Z,10Z,13Z)) [plastoglobuli]
   Genes: ATZin9_1G50640 or ATZin9_3G35740

111. phytyl ester synthase, EC 2.3.1.-
   [FA0705] CoA 16:3(7Z,10Z,13Z) [(7Z,10Z,13Z)-Hexadecatrienoyl-CoA] [chloroplastMembrane] + [GL0201] DG(16:1(7Z)_16:2(7Z,10Z)) [chloroplastMembrane] => CoA [chloroplast] + [GL0301] TG(16:1(7Z)_16:2(7Z,10Z)_16:3(7Z,10Z,13Z)) [plastoglobuli]
   Genes: ATZin9_1G50640 or ATZin9_3G35740

112. phytyl ester synthase, EC 2.3.1.-
   [FA0705] CoA 16:3(7Z,10Z,13Z) [(7Z,10Z,13Z)-Hexadecatrienoyl-CoA] [chloroplastMembrane] + [GL0201] DG(16:2(7Z,10Z)/16:2(7Z,10Z)) [chloroplastMembrane] => CoA [chloroplast] + [GL0301] TG(16:2(7Z,10Z)_16:2(7Z,10Z)_16:3(7Z,10Z,13Z)) [plastoglobuli]
   Genes: ATZin9_1G50640 or ATZin9_3G35740

113. phytyl ester synthase, EC 2.3.1.-
   [FA0705] CoA 16:3(7Z,10Z,13Z) [(7Z,10Z,13Z)-Hexadecatrienoyl-CoA] [chloroplastMembrane] + [GL0201] DG(16:2(7Z,10Z)/16:3(7Z,10Z,13Z)) [chloroplastMembrane] => CoA [chloroplast] + [GL0301] TG(16:2(7Z,10Z)/16:3(7Z,10Z,13Z)/16:3(7Z,10Z,13Z)) [plastoglobuli]
   Genes: ATZin9_1G50640 or ATZin9_3G35740

114. phytyl ester synthase, EC 2.3.1.-
   [FA0705] CoA 16:3(7Z,10Z,13Z) [(7Z,10Z,13Z)-Hexadecatrienoyl-CoA] [chloroplastMembrane] + [GL0201] DG(18:1(9Z)/16:0), prokaryotic [chloroplastMembrane] => CoA [chloroplast] + [GL0301] TG(18:1(9Z)/16:0/16:3(7Z,10Z,13Z)) [plastoglobuli]
   Genes: ATZin9_1G50640 or ATZin9_3G35740

115. phytyl ester synthase, EC 2.3.1.-
   [FA0705] CoA 16:3(7Z,10Z,13Z) [(7Z,10Z,13Z)-Hexadecatrienoyl-CoA] [chloroplastMembrane] + [GL0201] DG(18:1(9Z)/16:1(7Z)), prokaryotic [chloroplastMembrane] => CoA [chloroplast] + [GL0301] TG(18:1(9Z)/16:1(7Z)/16:3(7Z,10Z,13Z)) [plastoglobuli]
   Genes: ATZin9_1G50640 or ATZin9_3G35740

116. phytyl ester synthase, EC 2.3.1.-
   [FA0705] CoA 16:3(7Z,10Z,13Z) [(7Z,10Z,13Z)-Hexadecatrienoyl-CoA] [chloroplastMembrane] + [GL0201] DG(16:0/18:3(9Z,12Z,15Z)), eukaryotic [chloroplastMembrane] => CoA [chloroplast] + [GL0301] TG(16:0_16:3(7Z,10Z,13Z)_18:3(9Z,12Z,15Z)) [plastoglobuli]
   Genes: ATZin9_1G50640 or ATZin9_3G35740

117. phytyl ester synthase, EC 2.3.1.-
   [FA0705] CoA 16:3(7Z,10Z,13Z) [(7Z,10Z,13Z)-Hexadecatrienoyl-CoA] [chloroplastMembrane] + [GL0201] DG(18:1(9Z)/16:2(7Z,10Z)), prokaryotic [chloroplastMembrane] => CoA [chloroplast] + [GL0301] TG(16:2(7Z,10Z)_16:3(7Z,10Z,13Z)_18:1(9Z)) [plastoglobuli]
   Genes: ATZin9_1G50640 or ATZin9_3G35740

118. phytyl ester synthase, EC 2.3.1.-
   [FA0705] CoA 16:3(7Z,10Z,13Z) [(7Z,10Z,13Z)-Hexadecatrienoyl-CoA] [chloroplastMembrane] + [GL0201] DG(18:2(9Z,12Z)/16:1(7Z)), prokaryotic [chloroplastMembrane] => CoA [chloroplast] + [GL0301] TG(16:1(7Z)_16:3(7Z,10Z,13Z)_18:2(9Z,12Z)) [plastoglobuli]
   Genes: ATZin9_1G50640 or ATZin9_3G35740

119. phytyl ester synthase, EC 2.3.1.-
   [FA0705] CoA 16:3(7Z,10Z,13Z) [(7Z,10Z,13Z)-Hexadecatrienoyl-CoA] [chloroplastMembrane] + [GL0201] DG(18:2(9Z,12Z)/16:2(7Z,10Z)), prokaryotic [chloroplastMembrane] => CoA [chloroplast] + [GL0301] TG(16:2(7Z,10Z)_16:3(7Z,10Z,13Z)_18:2(9Z,12Z)) [plastoglobuli]
   Genes: ATZin9_1G50640 or ATZin9_3G35740

120. phytyl ester synthase, EC 2.3.1.-
   [FA0706] 16:0-acp [Hexadecanoyl-[acyl-carrier-protein]] [chloroplast] + [GL0201] DG(18:1(9Z)/16:0), prokaryotic [chloroplastMembrane] => holo-[acyl-carrier-protein] [chloroplast] + [GL0301] TG(16:0_16:0_18:1(9Z)) [plastoglobuli]
   Genes: ATZin9_1G50640 or ATZin9_3G35740

121. phytyl ester synthase, EC 2.3.1.-
   [FA0705] CoA 16:3(7Z,10Z,13Z) [(7Z,10Z,13Z)-Hexadecatrienoyl-CoA] [chloroplastMembrane] + [GL0201] DG(18:2(9Z,12Z)/16:3(7Z,10Z,13Z)), prokaryotic [chloroplastMembrane] => CoA [chloroplast] + [GL0301] TG(18:2(9Z,12Z)/16:3(7Z,10Z,13Z)/16:3(7Z,10Z,13Z)) [plastoglobuli]
   Genes: ATZin9_1G50640 or ATZin9_3G35740

122. phytyl ester synthase, EC 2.3.1.-
   [FA0705] CoA 16:3(7Z,10Z,13Z) [(7Z,10Z,13Z)-Hexadecatrienoyl-CoA] [chloroplastMembrane] + [GL0201] DG(18:3(9Z,12Z,15Z)/16:2(7Z,10Z)), prokaryotic [chloroplastMembrane] => CoA [chloroplast] + [GL0301] TG(16:2(7Z,10Z)_16:3(7Z,10Z,13Z)_18:3(9Z,12Z,15Z)) [plastoglobuli]
   Genes: ATZin9_1G50640 or ATZin9_3G35740

123. phytyl ester synthase, EC 2.3.1.-
   [FA0705] CoA 16:3(7Z,10Z,13Z) [(7Z,10Z,13Z)-Hexadecatrienoyl-CoA] [chloroplastMembrane] + [GL0201] DG(18:3(9Z,12Z,15Z)/16:3(7Z,10Z,13Z)), prokaryotic [chloroplastMembrane] => CoA [chloroplast] + [GL0301] TG(18:3(9Z,12Z,15Z)/16:3(7Z,10Z,13Z)/16:3(7Z,10Z,13Z)) [plastoglobuli]
   Genes: ATZin9_1G50640 or ATZin9_3G35740

124. phytyl ester synthase, EC 2.3.1.-
   [FA0705] CoA 16:3(7Z,10Z,13Z) [(7Z,10Z,13Z)-Hexadecatrienoyl-CoA] [chloroplastMembrane] + [GL0201] DG(18:1(9Z)_18:2(9Z,12Z)) [chloroplastMembrane] => CoA [chloroplast] + [GL0301] TG(16:3(7Z,10Z,13Z)_18:1(9Z)_18:2(9Z,12Z)) [plastoglobuli]
   Genes: ATZin9_1G50640 or ATZin9_3G35740

125. phytyl ester synthase, EC 2.3.1.-
   [FA0705] CoA 16:3(7Z,10Z,13Z) [(7Z,10Z,13Z)-Hexadecatrienoyl-CoA] [chloroplastMembrane] + [GL0201] DG(18:2(9Z,12Z)/18:2(9Z,12Z)) [chloroplastMembrane] => CoA [chloroplast] + [GL0301] TG(16:3(7Z,10Z,13Z)_18:2(9Z,12Z)_18:2(9Z,12Z)) [plastoglobuli]
   Genes: ATZin9_1G50640 or ATZin9_3G35740

126. phytyl ester synthase, EC 2.3.1.-
   [FA0705] CoA 16:3(7Z,10Z,13Z) [(7Z,10Z,13Z)-Hexadecatrienoyl-CoA] [chloroplastMembrane] + [GL0201] DG(18:2(9Z,12Z)_18:3(9Z,12Z,15Z)) [chloroplastMembrane] => CoA [chloroplast] + [GL0301] TG(16:3(7Z,10Z,13Z)_18:2(9Z,12Z)_18:3(9Z,12Z,15Z)) [plastoglobuli]
   Genes: ATZin9_1G50640 or ATZin9_3G35740

127. phytyl ester synthase, EC 2.3.1.-
   [FA0705] CoA 16:3(7Z,10Z,13Z) [(7Z,10Z,13Z)-Hexadecatrienoyl-CoA] [chloroplastMembrane] + [GL0201] DG(18:3(9Z,12Z,15Z)/18:3(9Z,12Z,15Z)) [chloroplastMembrane] => CoA [chloroplast] + [GL0301] TG(16:3(7Z,10Z,13Z)_18:3(9Z,12Z,15Z)_18:3(9Z,12Z,15Z)) [plastoglobuli]
   Genes: ATZin9_1G50640 or ATZin9_3G35740

128. phytyl ester synthase, EC 2.3.1.-
   [FA0706] 18:0-acp [Stearoyl-(acyl-carrier-protein)] [chloroplast] + [GL0201] DG(16:0/16:0) [chloroplastMembrane] => holo-[acyl-carrier-protein] [chloroplast] + [GL0301] TG(16:0/16:0/18:0) [plastoglobuli]
   Genes: ATZin9_1G50640 or ATZin9_3G35740

129. phytyl ester synthase, EC 2.3.1.-
   [FA0706] 18:0-acp [Stearoyl-(acyl-carrier-protein)] [chloroplast] + [GL0201] DG(16:1(7Z)_16:0) [chloroplastMembrane] => holo-[acyl-carrier-protein] [chloroplast] + [GL0301] TG(16:1(7Z)/16:0/18:0) [plastoglobuli]
   Genes: ATZin9_1G50640 or ATZin9_3G35740

130. phytyl ester synthase, EC 2.3.1.-
   [FA0706] 18:0-acp [Stearoyl-(acyl-carrier-protein)] [chloroplast] + [GL0201] DG(16:1(7Z)/16:1(7Z)) [chloroplastMembrane] => holo-[acyl-carrier-protein] [chloroplast] + [GL0301] TG(16:1(7Z)/16:1(7Z)/18:0) [plastoglobuli]
   Genes: ATZin9_1G50640 or ATZin9_3G35740

131. phytyl ester synthase, EC 2.3.1.-
   [FA0706] 16:0-acp [Hexadecanoyl-[acyl-carrier-protein]] [chloroplast] + [GL0201] DG(18:1(9Z)/16:1(7Z)), prokaryotic [chloroplastMembrane] => holo-[acyl-carrier-protein] [chloroplast] + [GL0301] TG(16:0_16:1(7Z)_18:1(9Z)) [plastoglobuli]
   Genes: ATZin9_1G50640 or ATZin9_3G35740

132. phytyl ester synthase, EC 2.3.1.-
   [FA0706] 18:0-acp [Stearoyl-(acyl-carrier-protein)] [chloroplast] + [GL0201] DG(16:1(7Z)_16:2(7Z,10Z)) [chloroplastMembrane] => holo-[acyl-carrier-protein] [chloroplast] + [GL0301] TG(16:1(7Z)/16:2(7Z,10Z)/18:0) [plastoglobuli]
   Genes: ATZin9_1G50640 or ATZin9_3G35740

133. phytyl ester synthase, EC 2.3.1.-
   [FA0706] 18:0-acp [Stearoyl-(acyl-carrier-protein)] [chloroplast] + [GL0201] DG(16:2(7Z,10Z)/16:2(7Z,10Z)) [chloroplastMembrane] => holo-[acyl-carrier-protein] [chloroplast] + [GL0301] TG(16:2(7Z,10Z)/16:2(7Z,10Z)/18:0) [plastoglobuli]
   Genes: ATZin9_1G50640 or ATZin9_3G35740

134. phytyl ester synthase, EC 2.3.1.-
   [FA0706] 18:0-acp [Stearoyl-(acyl-carrier-protein)] [chloroplast] + [GL0201] DG(16:2(7Z,10Z)/16:3(7Z,10Z,13Z)) [chloroplastMembrane] => holo-[acyl-carrier-protein] [chloroplast] + [GL0301] TG(16:2(7Z,10Z)/16:3(7Z,10Z,13Z)/18:0) [plastoglobuli]
   Genes: ATZin9_1G50640 or ATZin9_3G35740

135. phytyl ester synthase, EC 2.3.1.-
   [FA0706] 18:0-acp [Stearoyl-(acyl-carrier-protein)] [chloroplast] + [GL0201] DG(18:1(9Z)/16:0), prokaryotic [chloroplastMembrane] => holo-[acyl-carrier-protein] [chloroplast] + [GL0301] TG(18:1(9Z)/16:0/18:0) [plastoglobuli]
   Genes: ATZin9_1G50640 or ATZin9_3G35740

136. phytyl ester synthase, EC 2.3.1.-
   [FA0706] 18:0-acp [Stearoyl-(acyl-carrier-protein)] [chloroplast] + [GL0201] DG(18:1(9Z)/16:1(7Z)), prokaryotic [chloroplastMembrane] => holo-[acyl-carrier-protein] [chloroplast] + [GL0301] TG(18:1(9Z)/16:1(7Z)/18:0) [plastoglobuli]
   Genes: ATZin9_1G50640 or ATZin9_3G35740

137. phytyl ester synthase, EC 2.3.1.-
   [FA0706] 18:0-acp [Stearoyl-(acyl-carrier-protein)] [chloroplast] + [GL0201] DG(16:0/18:3(9Z,12Z,15Z)), eukaryotic [chloroplastMembrane] => holo-[acyl-carrier-protein] [chloroplast] + [GL0301] TG(16:0/18:3(9Z,12Z,15Z)/18:0) [plastoglobuli]
   Genes: ATZin9_1G50640 or ATZin9_3G35740

138. phytyl ester synthase, EC 2.3.1.-
   [FA0706] 18:0-acp [Stearoyl-(acyl-carrier-protein)] [chloroplast] + [GL0201] DG(18:1(9Z)/16:2(7Z,10Z)), prokaryotic [chloroplastMembrane] => holo-[acyl-carrier-protein] [chloroplast] + [GL0301] TG(18:1(9Z)/16:2(7Z,10Z)/18:0) [plastoglobuli]
   Genes: ATZin9_1G50640 or ATZin9_3G35740

139. phytyl ester synthase, EC 2.3.1.-
   [FA0706] 18:0-acp [Stearoyl-(acyl-carrier-protein)] [chloroplast] + [GL0201] DG(18:2(9Z,12Z)/16:1(7Z)), prokaryotic [chloroplastMembrane] => holo-[acyl-carrier-protein] [chloroplast] + [GL0301] TG(18:2(9Z,12Z)/16:1(7Z)/18:0) [plastoglobuli]
   Genes: ATZin9_1G50640 or ATZin9_3G35740

140. phytyl ester synthase, EC 2.3.1.-
   [FA0706] 18:0-acp [Stearoyl-(acyl-carrier-protein)] [chloroplast] + [GL0201] DG(18:2(9Z,12Z)/16:2(7Z,10Z)), prokaryotic [chloroplastMembrane] => holo-[acyl-carrier-protein] [chloroplast] + [GL0301] TG(18:2(9Z,12Z)/16:2(7Z,10Z)/18:0) [plastoglobuli]
   Genes: ATZin9_1G50640 or ATZin9_3G35740

141. phytyl ester synthase, EC 2.3.1.-
   [FA0706] 18:0-acp [Stearoyl-(acyl-carrier-protein)] [chloroplast] + [GL0201] DG(18:2(9Z,12Z)/16:3(7Z,10Z,13Z)), prokaryotic [chloroplastMembrane] => holo-[acyl-carrier-protein] [chloroplast] + [GL0301] TG(18:2(9Z,12Z)/16:3(7Z,10Z,13Z)/18:0) [plastoglobuli]
   Genes: ATZin9_1G50640 or ATZin9_3G35740

142. phytyl ester synthase, EC 2.3.1.-
   [FA0706] 16:0-acp [Hexadecanoyl-[acyl-carrier-protein]] [chloroplast] + [GL0201] DG(16:0/18:3(9Z,12Z,15Z)), eukaryotic [chloroplastMembrane] => holo-[acyl-carrier-protein] [chloroplast] + [GL0301] TG(16:0_16:0_18:3(9Z,12Z,15Z)) [plastoglobuli]
   Genes: ATZin9_1G50640 or ATZin9_3G35740

143. phytyl ester synthase, EC 2.3.1.-
   [FA0706] 18:0-acp [Stearoyl-(acyl-carrier-protein)] [chloroplast] + [GL0201] DG(18:3(9Z,12Z,15Z)/16:2(7Z,10Z)), prokaryotic [chloroplastMembrane] => holo-[acyl-carrier-protein] [chloroplast] + [GL0301] TG(18:3(9Z,12Z,15Z)/16:2(7Z,10Z)/18:0) [plastoglobuli]
   Genes: ATZin9_1G50640 or ATZin9_3G35740

144. phytyl ester synthase, EC 2.3.1.-
   [FA0706] 18:0-acp [Stearoyl-(acyl-carrier-protein)] [chloroplast] + [GL0201] DG(18:3(9Z,12Z,15Z)/16:3(7Z,10Z,13Z)), prokaryotic [chloroplastMembrane] => holo-[acyl-carrier-protein] [chloroplast] + [GL0301] TG(18:3(9Z,12Z,15Z)/16:3(7Z,10Z,13Z)/18:0) [plastoglobuli]
   Genes: ATZin9_1G50640 or ATZin9_3G35740

145. phytyl ester synthase, EC 2.3.1.-
   [FA0706] 18:0-acp [Stearoyl-(acyl-carrier-protein)] [chloroplast] + [GL0201] DG(18:1(9Z)_18:2(9Z,12Z)) [chloroplastMembrane] => holo-[acyl-carrier-protein] [chloroplast] + [GL0301] TG(18:1(9Z)/18:2(9Z,12Z)/18:0) [plastoglobuli]
   Genes: ATZin9_1G50640 or ATZin9_3G35740

146. phytyl ester synthase, EC 2.3.1.-
   [FA0706] 18:0-acp [Stearoyl-(acyl-carrier-protein)] [chloroplast] + [GL0201] DG(18:2(9Z,12Z)/18:2(9Z,12Z)) [chloroplastMembrane] => holo-[acyl-carrier-protein] [chloroplast] + [GL0301] TG(18:2(9Z,12Z)/18:2(9Z,12Z)/18:0) [plastoglobuli]
   Genes: ATZin9_1G50640 or ATZin9_3G35740

147. phytyl ester synthase, EC 2.3.1.-
   [FA0706] 18:0-acp [Stearoyl-(acyl-carrier-protein)] [chloroplast] + [GL0201] DG(18:2(9Z,12Z)_18:3(9Z,12Z,15Z)) [chloroplastMembrane] => holo-[acyl-carrier-protein] [chloroplast] + [GL0301] TG(18:2(9Z,12Z)/18:3(9Z,12Z,15Z)/18:0) [plastoglobuli]
   Genes: ATZin9_1G50640 or ATZin9_3G35740

148. phytyl ester synthase, EC 2.3.1.-
   [FA0706] 18:0-acp [Stearoyl-(acyl-carrier-protein)] [chloroplast] + [GL0201] DG(18:3(9Z,12Z,15Z)/18:3(9Z,12Z,15Z)) [chloroplastMembrane] => holo-[acyl-carrier-protein] [chloroplast] + [GL0301] TG(18:3(9Z,12Z,15Z)/18:3(9Z,12Z,15Z)/18:0) [plastoglobuli]
   Genes: ATZin9_1G50640 or ATZin9_3G35740

149. phytyl ester synthase, EC 2.3.1.-
   [FA0706] 18:1(9Z)-acp [Oleoyl-(acyl-carrier-protein)] [chloroplast] + [GL0201] DG(16:0/16:0) [chloroplastMembrane] => holo-[acyl-carrier-protein] [chloroplast] + [GL0301] TG(16:0_16:0_18:1(9Z)) [plastoglobuli]
   Genes: ATZin9_1G50640 or ATZin9_3G35740

150. phytyl ester synthase, EC 2.3.1.-
   [FA0706] 18:1(9Z)-acp [Oleoyl-(acyl-carrier-protein)] [chloroplast] + [GL0201] DG(16:1(7Z)_16:0) [chloroplastMembrane] => holo-[acyl-carrier-protein] [chloroplast] + [GL0301] TG(16:0_16:1(7Z)_18:1(9Z)) [plastoglobuli]
   Genes: ATZin9_1G50640 or ATZin9_3G35740

151. phytyl ester synthase, EC 2.3.1.-
   [FA0706] 18:1(9Z)-acp [Oleoyl-(acyl-carrier-protein)] [chloroplast] + [GL0201] DG(16:1(7Z)/16:1(7Z)) [chloroplastMembrane] => holo-[acyl-carrier-protein] [chloroplast] + [GL0301] TG(16:1(7Z)_16:1(7Z)_18:1(9Z)) [plastoglobuli]
   Genes: ATZin9_1G50640 or ATZin9_3G35740

152. phytyl ester synthase, EC 2.3.1.-
   [FA0706] 18:1(9Z)-acp [Oleoyl-(acyl-carrier-protein)] [chloroplast] + [GL0201] DG(16:1(7Z)_16:2(7Z,10Z)) [chloroplastMembrane] => holo-[acyl-carrier-protein] [chloroplast] + [GL0301] TG(16:1(7Z)_16:2(7Z,10Z)_18:1(9Z)) [plastoglobuli]
   Genes: ATZin9_1G50640 or ATZin9_3G35740

Subsystem: lipid remodeling, cold stress